A KEGG organism pathway
Organism: Plantibacter sp. PA-3-X8 (Prokaryotes > Bacteria > Actinomycetota > Plantibacter)
Genes are placed on KEGG's reference pathway by orthology. The organism may not use every step.
Only part of this genome's gene assignments is listed here.

Reaction sequence 1
(1) Pyruvate => (S)-2-Acetolactate. (S)-2-Acetolactate + CO2 <=> 2 Pyruvate (R00226, EC 2.2.1.6). Catalysed by acetolactate synthase I/II/III large subunit: EAO79_11570, EAO79_17235; acetolactate synthase I/III small subunit: ilvN (EAO79_11575).
(2) (S)-2-Acetolactate <=> 3-Hydroxy-3-methyl-2-oxobutanoic acid (R05071, EC 1.1.1.86). Catalysed by ketol-acid reductoisomerase: ilvC (EAO79_11580).
(3) 3-Hydroxy-3-methyl-2-oxobutanoic acid => (R)-2,3-Dihydroxy-3-methylbutanoate. (R)-2,3-Dihydroxy-3-methylbutanoate + NADP+ <=> 3-Hydroxy-3-methyl-2-oxobutanoic acid + NADPH + H+ (R04440, EC 1.1.1.86). Catalysed by ketol-acid reductoisomerase: ilvC.
  Alternative to steps 2-3: (S)-2-Acetolactate => (R)-2,3-Dihydroxy-3-methylbutanoate. (R)-2,3-Dihydroxy-3-methylbutanoate + NADP+ <=> (S)-2-Acetolactate + NADPH + H+ (R04439, EC 1.1.1.86). Catalysed by ketol-acid reductoisomerase: ilvC.
(4) (R)-2,3-Dihydroxy-3-methylbutanoate => 3-Methyl-2-oxobutanoic acid. (R)-2,3-Dihydroxy-3-methylbutanoate <=> 3-Methyl-2-oxobutanoic acid + H2O (R04441, EC 4.2.1.9). Catalysed by dihydroxy-acid dehydratase: ilvD (EAO79_11565).
(5) 3-Methyl-2-oxobutanoic acid <=> L-Valine. L-Valine + 2-Oxoglutarate <=> 3-Methyl-2-oxobutanoic acid + L-Glutamate (R01214, EC 2.6.1.42). Catalysed by branched-chain amino acid aminotransferase: EAO79_11665.
(6) New starting compound: 2-Oxobutanoate => (S)-2-Aceto-2-hydroxybutanoate. Pyruvate + 2-Oxobutanoate <=> (S)-2-Aceto-2-hydroxybutanoate + CO2 (R08648, EC 2.2.1.6). Catalysed by acetolactate synthase I/II/III large subunit: EAO79_11570, EAO79_17235; acetolactate synthase I/III small subunit: ilvN.
(7) (S)-2-Aceto-2-hydroxybutanoate <=> (R)-3-Hydroxy-3-methyl-2-oxopentanoate (R05069, EC 1.1.1.86). Catalysed by ketol-acid reductoisomerase: ilvC.
(8) (R)-3-Hydroxy-3-methyl-2-oxopentanoate => (R)-2,3-Dihydroxy-3-methylpentanoate. (R)-2,3-Dihydroxy-3-methylpentanoate + NADP+ <=> (R)-3-Hydroxy-3-methyl-2-oxopentanoate + NADPH + H+ (R05068, EC 1.1.1.86). Catalysed by ketol-acid reductoisomerase: ilvC.
(9) (R)-2,3-Dihydroxy-3-methylpentanoate => (S)-3-Methyl-2-oxopentanoic acid. (R)-2,3-Dihydroxy-3-methylpentanoate <=> (S)-3-Methyl-2-oxopentanoic acid + H2O (R05070, EC 4.2.1.9). Catalysed by dihydroxy-acid dehydratase: ilvD.
(10) (S)-3-Methyl-2-oxopentanoic acid <=> L-Isoleucine. L-Isoleucine + 2-Oxoglutarate <=> (S)-3-Methyl-2-oxopentanoic acid + L-Glutamate (R02199, EC 2.6.1.42). Catalysed by branched-chain amino acid aminotransferase: EAO79_11665.

Reaction sequence 2
(1) Oxaloacetate + Acetyl-CoA => Citrate. Citrate + CoA <=> Acetyl-CoA + H2O + Oxaloacetate (R00351, EC 2.3.3.1, 2.3.3.5). Catalysed by citrate synthase: EAO79_11130; 2-methylcitrate synthase: EAO79_02290.
(2) Citrate => Isocitrate. Citrate <=> cis-Aconitate + H2O (R01325, EC 4.2.1.3). Catalysed by aconitate hydratase A / 2-methylisocitrate dehydratase: EAO79_13550. Then: Isocitrate <=> cis-Aconitate + H2O (R01900, EC 4.2.1.3). Catalysed by aconitate hydratase A / 2-methylisocitrate dehydratase: EAO79_13550. Alternatively: Citrate <=> Isocitrate (R01324, EC 4.2.1.3). Catalysed by aconitate hydratase A / 2-methylisocitrate dehydratase: EAO79_13550.
(3) Isocitrate => 2-Oxoglutarate. Isocitrate + NADP+ <=> Oxalosuccinate + NADPH + H+ (R01899, EC 1.1.1.42). Catalysed by isocitrate dehydrogenase: EAO79_09720. Then: Oxalosuccinate <=> 2-Oxoglutarate + CO2 (R00268, EC 1.1.1.42). Catalysed by isocitrate dehydrogenase: EAO79_09720. Alternatively: Isocitrate + NADP+ <=> 2-Oxoglutarate + CO2 + NADPH + H+ (R00267, EC 1.1.1.42). Catalysed by isocitrate dehydrogenase: EAO79_09720.

Reaction sequence 3
(1) L-Glutamate => N-Acetyl-L-glutamate. Acetyl-CoA + L-Glutamate <=> CoA + N-Acetyl-L-glutamate (R00259, EC 2.3.1.1). Catalysed by amino-acid N-acetyltransferase: EAO79_08815; glutamate N-acetyltransferase / amino-acid N-acetyltransferase: argJ (EAO79_15265).
(2) N-Acetyl-L-glutamate => N-Acetyl-L-glutamate 5-phosphate. ATP + N-Acetyl-L-glutamate <=> ADP + N-Acetyl-L-glutamate 5-phosphate (R02649, EC 2.7.2.8). Catalysed by acetylglutamate kinase: argB (EAO79_15260).
(3) N-Acetyl-L-glutamate 5-phosphate => N-Acetyl-L-glutamate 5-semialdehyde. N-Acetyl-L-glutamate 5-semialdehyde + Orthophosphate + NADP+ <=> N-Acetyl-L-glutamate 5-phosphate + NADPH + H+ (R03443, EC 1.2.1.38). Catalysed by N-acetyl-gamma-glutamyl-phosphate reductase: EAO79_15270.
(4) N-Acetyl-L-glutamate 5-semialdehyde => N-Acetylornithine. N-Acetylornithine + 2-Oxoglutarate <=> N-Acetyl-L-glutamate 5-semialdehyde + L-Glutamate (R02283, EC 2.6.1.11). Catalysed by acetylornithine/N-succinyldiaminopimelate aminotransferase: EAO79_15255.
(5) N-Acetylornithine => L-Ornithine. N-Acetylornithine + H2O <=> Acetate + L-Ornithine (R00669, EC 3.5.1.16). Catalysed by acetylornithine deacetylase: EAO79_06140. Alternatively: N-Acetylornithine + L-Glutamate <=> L-Ornithine + N-Acetyl-L-glutamate (R02282, EC 2.3.1.35). Catalysed by glutamate N-acetyltransferase / amino-acid N-acetyltransferase: argJ.

Reaction sequence 4
(1) 3-Methyl-2-oxobutanoic acid + Acetyl-CoA => alpha-Isopropylmalate. alpha-Isopropylmalate + CoA <=> Acetyl-CoA + 3-Methyl-2-oxobutanoic acid + H2O (R01213, EC 2.3.3.13). Catalysed by 2-isopropylmalate synthase: EAO79_06625, leuA (EAO79_12820).
(2) alpha-Isopropylmalate => (2R,3S)-3-Isopropylmalate. alpha-Isopropylmalate <=> 2-Isopropylmaleate + H2O (R03968, EC 4.2.1.33). Catalysed by 3-isopropylmalate/(R)-2-methylmalate dehydratase large subunit: leuC (EAO79_11775); 3-isopropylmalate/(R)-2-methylmalate dehydratase small subunit: leuD (EAO79_11780). Then: (2R,3S)-3-Isopropylmalate <=> 2-Isopropylmaleate + H2O (R04001, EC 4.2.1.33). Catalysed by 3-isopropylmalate/(R)-2-methylmalate dehydratase large subunit: leuC; 3-isopropylmalate/(R)-2-methylmalate dehydratase small subunit: leuD.
(3) (2R,3S)-3-Isopropylmalate => 4-Methyl-2-oxopentanoate. (2R,3S)-3-Isopropylmalate + NAD+ <=> (2S)-2-Isopropyl-3-oxosuccinate + NADH + H+ (R04426, EC 1.1.1.85). Catalysed by 3-isopropylmalate dehydrogenase: EAO79_11660. Then: 4-Methyl-2-oxopentanoate + CO2 <=> (2S)-2-Isopropyl-3-oxosuccinate (R01652). Non-enzymatic.

Reaction sequence 5 (genes listed for only part of it)
(1) Pyruvate => (R)-2-Methylmalate. Reaction R07399.
(2) (R)-2-Methylmalate => 2-Methylmaleate. (R)-2-Methylmalate <=> 2-Methylmaleate + H2O (R03896, EC 4.2.1.35). Catalysed by 3-isopropylmalate/(R)-2-methylmalate dehydratase large subunit: leuC; 3-isopropylmalate/(R)-2-methylmalate dehydratase small subunit: leuD.
(3) 2-Methylmaleate => D-erythro-3-Methylmalate. 2-Methylmaleate + H2O <=> D-erythro-3-Methylmalate (R03898, EC 4.2.1.35). Catalysed by 3-isopropylmalate/(R)-2-methylmalate dehydratase large subunit: leuC; 3-isopropylmalate/(R)-2-methylmalate dehydratase small subunit: leuD.
(4) D-erythro-3-Methylmalate => 2-Oxobutanoate. 2-Oxobutanoate + CO2 + NADH + H+ <=> D-erythro-3-Methylmalate + NAD+ (R00994, EC 1.1.1.85). Catalysed by 3-isopropylmalate dehydrogenase: EAO79_11660.

Further reactions
  L-Aspartate => 4-Phospho-L-aspartate. ATP + L-Aspartate <=> ADP + 4-Phospho-L-aspartate (R00480, EC 2.7.2.4). Catalysed by aspartate kinase: EAO79_18340.
  4-Phospho-L-aspartate => L-Aspartate 4-semialdehyde. L-Aspartate 4-semialdehyde + Orthophosphate + NADP+ <=> 4-Phospho-L-aspartate + NADPH + H+ (R02291, EC 1.2.1.11). Catalysed by aspartate-semialdehyde dehydrogenase: EAO79_18335.
  2-Oxoglutarate <=> L-Glutamate. L-Alanine + 2-Oxoglutarate <=> Pyruvate + L-Glutamate (R00258, EC 2.6.1.2). Catalysed by alanine-synthesizing transaminase: EAO79_05125.
  Links 2-Oxoglutarate + L-Phenylalanine and L-Glutamate + Phenylpyruvate. L-Phenylalanine + 2-Oxoglutarate <=> Phenylpyruvate + L-Glutamate (R00694, EC 2.6.1.1). Catalysed by aspartate aminotransferase: EAO79_00365.
  Links 2-Oxoglutarate + L-Tyrosine and L-Glutamate + 3-(4-Hydroxyphenyl)pyruvate. L-Tyrosine + 2-Oxoglutarate <=> 3-(4-Hydroxyphenyl)pyruvate + L-Glutamate (R00734, EC 2.6.1.1). Catalysed by aspartate aminotransferase: EAO79_00365.
  2-Oxoglutarate => Succinyl-CoA. 2-Oxoglutarate + CoA + NAD+ <=> Succinyl-CoA + CO2 + NADH + H+ (R08549, EC 1.2.1.105). Catalysed by dihydrolipoyl dehydrogenase: lpdA (EAO79_13465); multifunctional 2-oxoglutarate metabolism enzyme: EAO79_16480.
  2-Oxoadipate => Glutaryl-CoA. 2-Oxoadipate + CoA + NAD+ <=> Glutaryl-CoA + CO2 + NADH + H+ (R01933, EC 1.2.1.-). Catalysed by dihydrolipoyl dehydrogenase: lpdA.
  Pyruvate => Acetyl-CoA. Pyruvate + CoA + NAD+ <=> Acetyl-CoA + CO2 + NADH + H+ (R00209, EC 1.2.1.104). Catalysed by pyruvate dehydrogenase E1 component: aceE (EAO79_12950); dihydrolipoyl dehydrogenase: lpdA; pyruvate dehydrogenase E2 component (dihydrolipoyllysine-residue acetyltransferase): EAO79_13460.
  3-Methyl-2-oxobutanoic acid => 2-Methylpropanoyl-CoA. 3-Methyl-2-oxobutanoic acid + CoA + NAD+ <=> 2-Methylpropanoyl-CoA + CO2 + NADH + H+ (R01210, EC 1.2.1.25). Catalysed by 2-oxoisovalerate dehydrogenase E1 component subunit alpha: EAO79_02775, pdhA (EAO79_15615); 2-oxoisovalerate dehydrogenase E1 component subunit beta: EAO79_02770, EAO79_15610; dihydrolipoyl dehydrogenase: lpdA; 2-oxoisovalerate dehydrogenase E2 component (dihydrolipoyl transacylase): EAO79_02765, EAO79_15605.
  2-Oxobutanoate <=> (S)-2-Aminobutanoate. (S)-2-Aminobutanoate + 2-Oxoglutarate <=> 2-Oxobutanoate + L-Glutamate (R10991, EC 2.6.1.42). Catalysed by branched-chain amino acid aminotransferase: EAO79_11665.
  (S)-3-Methyl-2-oxopentanoic acid => (S)-2-Methylbutanoyl-CoA. (S)-3-Methyl-2-oxopentanoic acid + CoA + NAD+ <=> (S)-2-Methylbutanoyl-CoA + CO2 + NADH + H+ (R03171, EC 1.2.1.25). Catalysed by 2-oxoisovalerate dehydrogenase E1 component subunit alpha: EAO79_02775, pdhA; 2-oxoisovalerate dehydrogenase E1 component subunit beta: EAO79_02770, EAO79_15610; dihydrolipoyl dehydrogenase: lpdA; 2-oxoisovalerate dehydrogenase E2 component (dihydrolipoyl transacylase): EAO79_02765, EAO79_15605.
  Oxaloacetate <=> L-Aspartate. L-Aspartate + 2-Oxoglutarate <=> Oxaloacetate + L-Glutamate (R00355, EC 2.6.1.1). Catalysed by aspartate aminotransferase: EAO79_00365.
  alpha-Isopropylmalate => (2R,3S)-3-Isopropylmalate. (2R,3S)-3-Isopropylmalate <=> alpha-Isopropylmalate (R10170, EC 4.2.1.33). Catalysed by 3-isopropylmalate/(R)-2-methylmalate dehydratase large subunit: leuC; 3-isopropylmalate/(R)-2-methylmalate dehydratase small subunit: leuD.
  (2R,3S)-3-Isopropylmalate => 4-Methyl-2-oxopentanoate. (2R,3S)-3-Isopropylmalate + NAD+ <=> 4-Methyl-2-oxopentanoate + CO2 + NADH + H+ (R10052, EC 1.1.1.85). Catalysed by 3-isopropylmalate dehydrogenase: EAO79_11660.
  4-Methyl-2-oxopentanoate <=> L-Leucine. L-Leucine + 2-Oxoglutarate <=> 4-Methyl-2-oxopentanoate + L-Glutamate (R01090, EC 2.6.1.42). Catalysed by branched-chain amino acid aminotransferase: EAO79_11665.
  4-Methyl-2-oxopentanoate => 3-Methylbutanoyl-CoA. 4-Methyl-2-oxopentanoate + CoA + NAD+ <=> 3-Methylbutanoyl-CoA + CO2 + NADH + H+ (R01651, EC 1.2.1.25). Catalysed by 2-oxoisovalerate dehydrogenase E1 component subunit alpha: EAO79_02775, pdhA; 2-oxoisovalerate dehydrogenase E1 component subunit beta: EAO79_02770, EAO79_15610; dihydrolipoyl dehydrogenase: lpdA; 2-oxoisovalerate dehydrogenase E2 component (dihydrolipoyl transacylase): EAO79_02765, EAO79_15605.
  2-(2'-Methylthio)ethylmalic acid <=> 3-(2'-Methylthio)ethylmalic acid (R08620, EC 4.2.1.170). Catalysed by 3-isopropylmalate/(R)-2-methylmalate dehydratase large subunit: leuC.
  Links 2-Oxo-5-methylthiopentanoic acid and Homomethionine. 2-Oxo-5-methylthiopentanoic acid + L-Amino acid <=> Homomethionine + 2-Oxo acid (R08622, EC 2.6.1.-). Catalysed by branched-chain amino acid aminotransferase: EAO79_11665.
  2-(3'-Methylthio)propylmalic acid <=> 3-(3'-Methylthio)propylmalic acid (R08624, EC 4.2.1.170). Catalysed by 3-isopropylmalate/(R)-2-methylmalate dehydratase large subunit: leuC.
  Links 2-Oxo-6-methylthiohexanoic acid and Dihomomethionine. 2-Oxo-6-methylthiohexanoic acid + L-Amino acid <=> Dihomomethionine + 2-Oxo acid (R08626, EC 2.6.1.-). Catalysed by branched-chain amino acid aminotransferase: EAO79_11665.
  2-(4'-Methylthio)butylmalic acid <=> 3-(4'-Methylthio)butylmalic acid (R08628, EC 4.2.1.170). Catalysed by 3-isopropylmalate/(R)-2-methylmalate dehydratase large subunit: leuC.
  2-(5'-Methylthio)pentylmalic acid <=> 3-(5'-Methylthio)pentylmalic acid (R08634, EC 4.2.1.170). Catalysed by 3-isopropylmalate/(R)-2-methylmalate dehydratase large subunit: leuC.
  2-(6'-Methylthio)hexylmalic acid <=> 3-(6'-Methylthio)hexylmalic acid (R08641, EC 4.2.1.170). Catalysed by 3-isopropylmalate/(R)-2-methylmalate dehydratase large subunit: leuC.
  2-(7'-Methylthio)heptylmalic acid <=> 3-(7'-Methylthio)heptylmalic acid (R08645, EC 4.2.1.170). Catalysed by 3-isopropylmalate/(R)-2-methylmalate dehydratase large subunit: leuC.

Name of this pathway: 2-Oxocarboxylic acid metabolism - Plantibacter sp. PA-3-X8
KEGG pathway plap01210
Class: Pathway map

2-Oxocarboxylic acids, also called 2-oxo acids and alpha-keto acids, are the most elementary set of metabolites that includes pyruvate (2-oxopropanoate), 2-oxobutanoate, oxaloacetate (2-oxosuccinate) and 2-oxoglutarate. This diagram illustrates the architecture of chain extension and modification reaction modules for 2-oxocarboxylic acids. The chain extension module RM001 is a tricarboxylic pathway where acetyl-CoA derived carbon is used to extend the chain length by one. The chain modification modules RM002 (including RM032) and RM033, together with a reductive amination step (RC00006 or RC00036), generate basic and branched-chain amino acids, respectively. The modification module RM030 is used in the biosynthesis of glucosinolates, a class of plant secondary metabolites, for conversion to oxime followed by addition of thio-glucose moiety. Furthermore, the chain extension from 2-oxoadipate to 2-oxosuberate is followed by coenzyme B biosynthesis in methonogenic archaea.

Modules complete in this genome
  Valine/isoleucine biosynthesis, pyruvate => valine / 2-oxobutanoate => isoleucine (M00019)
  Ornithine biosynthesis, glutamate => ornithine (M00028)
  Citrate cycle, first carbon oxidation, oxaloacetate => 2-oxoglutarate (M00010)
  Citrate cycle, second carbon oxidation, 2-oxoglutarate => oxaloacetate (M00011)
  Leucine biosynthesis, 2-oxoisovalerate => 2-oxoisocaproate (M00432)
  Pyruvate oxidation, pyruvate => acetyl-CoA (M00307)

Related pathways
  Citrate cycle (TCA cycle); Arginine biosynthesis; Alanine, aspartate and glutamate metabolism; Glycine, serine and threonine metabolism; Cysteine and methionine metabolism; Valine, leucine and isoleucine biosynthesis; Lysine biosynthesis; Lysine degradation; Pyruvate metabolism; Propanoate metabolism; Methane metabolism
